Pathway: Novobiocin biosynthesis - Agrobacterium tumefaciens S33
KEGG pathway ata00401
Organism: Agrobacterium tumefaciens S33 (Prokaryotes > Bacteria > Alphaproteobacteria > Agrobacterium)
Derived from the reference map by orthology, which does not show that the pathway is active here.
Class: Metabolism > Biosynthesis of other secondary metabolites

## Reactions
L-Tyrosine <=> 3-(4-Hydroxyphenyl)pyruvate. L-Tyrosine + 2-Oxoglutarate <=> 3-(4-Hydroxyphenyl)pyruvate + L-Glutamate (R00734, EC 2.6.1.1, 2.6.1.9). Catalysed by aspartate aminotransferase: AWN88_15925; histidinol-phosphate aminotransferase: AWN88_24665, AWN88_08405.
Prephenate => 3-(4-Hydroxyphenyl)pyruvate. Prephenate + NAD+ <=> 3-(4-Hydroxyphenyl)pyruvate + CO2 + NADH + H+ (R01728, EC 1.3.1.12). Catalysed by cyclohexadieny/prephenate dehydrogenase: AWN88_08410.
